Benzoate degradation - Clostridium botulinum E3
KEGG pathway cbt00362
Organism: Clostridium botulinum E3 (Prokaryotes > Bacteria > Clostridia > Clostridium)
Derived from the reference map by orthology, which does not show that the pathway is active here.
Class: Metabolism > Xenobiotics biodegradation and metabolism

Reactions:
(S)-3-Hydroxybutanoyl-CoA => Acetoacetyl-CoA. (S)-3-Hydroxybutanoyl-CoA + NADP+ <=> Acetoacetyl-CoA + NADPH + H+ (R01976, EC 1.1.1.157). Catalysed by 3-hydroxybutyryl-CoA dehydrogenase: hbd (CLH_0365).
Acetoacetyl-CoA => Acetyl-CoA. 2 Acetyl-CoA <=> CoA + Acetoacetyl-CoA (R00238, EC 2.3.1.9). Catalysed by acetyl-CoA C-acetyltransferase: CLH_0482.
